Phenylalanine, tyrosine and tryptophan biosynthesis in Nitratiruptor sp. (strain SB155-2)
Subsystem of Path2Models BMID000000140801, a genome-scale metabolic model of Nitratiruptor sp. (strain SB155-2). It holds 29 reactions and 36 genes.
The model assigns no subsystems; reactions are grouped by the KEGG pathway of their KEGG reaction, so a group may be only a fragment of its pathway. Arrows are two-way because the pipeline did not curate directions.

reaction | equation | compartment | EC | gene rule | PMID
MNXR5139_i: L-serine hydro-lyase [adding 1-C-(indol-3-yl)glycerol 3-phosphate; L-tryptophan and glyceraldehyde-3-phosphate-forming] | H2O + D-glyceraldehyde 3-phosphate + L-tryptophan zwitterion ⇌ L-serine + (1S,2R)-1-C-(indol-3-yl)glycerol 3-phosphate(2-) | intracellular | 4.2.1.20 | NIS_0374 or NIS_0706 or MetaCyc_GHA5_394_MONOMER or MetaCyc_GHA5_739_MONOMER | -
MNXR5141_i: (1S,2R)-1-C-(indol-3-yl)glycerol 3-phosphate D-glyceraldehyde-3-phosphate-lyase | indole + D-glyceraldehyde 3-phosphate ⇌ (1S,2R)-1-C-(indol-3-yl)glycerol 3-phosphate(2-) | intracellular | 4.1.2.8, 4.2.1.20 | NIS_0374 or MetaCyc_GHA5_394_MONOMER or MetaCyc_GHA5_739_MONOMER | -
MNXR3091_i: 1-(2-Carboxyphenylamino)-1-deoxy-D-ribulose-5-phosphate carboxy-lyase(cyclizing) | H(+) + 1-(2-carboxylatophenylamino)-1-deoxy-D-ribulose 5-phosphate(3-) ⇌ CO(2) + H2O + (1S,2R)-1-C-(indol-3-yl)glycerol 3-phosphate(2-) | intracellular | 4.1.1.48 | NIS_0989 or MetaCyc_GHA5_1028_MONOMER | -
MNXR4404_i: prephenate hydro-lyase (decarboxylating; phenylpyruvate-forming) | H(+) + prephenate ⇌ CO(2) + H2O + keto-phenylpyruvate | intracellular | 1.3.1.12, 4.2.1.51, 4.2.1.91 | NIS_0389 | -
MNXR8552_i: L-arogenate hydro-lyase (decarboxylating; L-phenylalanine-forming) | H(+) + L-arogenate(1-) ⇌ CO(2) + H2O + L-phenylalanine | intracellular | 4.2.1.51, 4.2.1.91 | NIS_0389 | -
MNXR4402_i: Prephenate:NAD+ oxidoreductase(decarboxylating) | prephenate + NAD(+) ⇌ NADH(2-) + CO(2) + 3-(4-hydroxyphenyl)pyruvate | intracellular | 1.3.1.12, 1.3.1.43, 1.3.1.52 | NIS_0406 or MetaCyc_GHA5_431_MONOMER | -
MNXR32524_i: L-tyrosine:2-oxoglutarate aminotransferase | 2-oxoglutarate + L-tyrosine zwitterion ⇌ 3-(4-hydroxyphenyl)pyruvate + L-glutamate | intracellular | 2.6.1.1, 2.6.1.5, 2.6.1.57, 2.6.1.9 | NIS_0815 or NIS_0390 or MetaCyc_GHA5_852_MONOMER | -
MNXR4403_i: Prephenate:NADP+ oxidoreductase(decarboxylating) | CO(2) + 3-(4-hydroxyphenyl)pyruvate + NADPH ⇌ NADP(+) + prephenate | intracellular | 1.3.1.13, 1.3.1.43 | NIS_0406 | -
MNXR55917_i: Shikimate:NADP+ 3-oxidoreductase | H(+) + NADPH + 3-Dehydroshikimate ⇌ NADP(+) + shikimate | intracellular | 1.1.1.25, 1.1.1.282 | NIS_1181 or MetaCyc_GHA5_1220_MONOMER | -
MNXR4842_i: ATP:shikimate 3-phosphotransferase | H(+) + 3-phosphoshikimate + ADP ⇌ ATP + shikimate | intracellular | 2.7.1.71 | NIS_0677 or MetaCyc_GHA5_710_MONOMER | -
MNXR59365_i: Shikimate:pyrroloquinoline-quinone 3-oxidoreductase | 3-Dehydroshikimate + pyrroloquinoline quinol(3-) ⇌ pyrroloquinoline quinone + shikimate | intracellular | 1.1.5.8, 1.1.99.25 | NIS_1181 | -
MNXR56274_i: shikimate:NAD+ 3-oxidoreductase | H(+) + NADH(2-) + 3-Dehydroshikimate ⇌ shikimate + NAD(+) | intracellular | 1.1.1.-, 1.1.1.25, 1.1.1.282 | NIS_1181 | -
MNXR7121_i: L-phenylalanine:NAD+ oxidoreductase (deaminating) | H2O + NAD(+) + L-phenylalanine ⇌ H(+) + NADH(2-) + NH4(+) + keto-phenylpyruvate | intracellular | 1.4.1.20, 1.4.1.9 | NIS_0390 or NIS_0815 | -
MNXR729_i: chorismate pyruvate-lyase (amino-accepting; anthranilate-forming) | H(+) + anthranilate + H2O + pyruvate ⇌ NH4(+) + chorismate(2-) | intracellular | 4.1.3.27 | NIS_0650 or NIS_1180 | -
MNXR1160_i: 5-O-(1-Carboxyvinyl)-3-phosphoshikimate phosphate-lyase (chorismate-forming) | chorismate(2-) + phosphate ⇌ 5-O-(1-carboxylatovinyl)-3-phosphonatoshikimate | intracellular | 4.2.3.5 | NIS_0216 or MetaCyc_GHA5_228_MONOMER | -
MNXR4464_i: Phosphoenolpyruvate:3-phosphoshikimate 5-O-(1-carboxyvinyl)-transferase | 3-phosphoshikimate + phosphoenolpyruvate ⇌ 5-O-(1-carboxylatovinyl)-3-phosphonatoshikimate + phosphate | intracellular | 2.5.1.19 | NIS_0661 or MetaCyc_GHA5_694_MONOMER | -
MNXR32743_i: Chorismate pyruvate-lyase (amino-accepting) | H(+) + anthranilate + pyruvate + L-glutamate ⇌ chorismate(2-) + L-glutamine zwitterion | intracellular | 4.1.3.27 | NIS_0650 or NIS_1180 or MetaCyc_GHA5_1219_MONOMER | -
MNXR1159_i: Chorismate pyruvatemutase | chorismate(2-) ⇌ prephenate | intracellular | 5.4.99.5 | NIS_0389 or MetaCyc_GHA5_409_MONOMER or MetaCyc_GHA5_1021_MONOMER | -
MNXR10200_i: L-Phenylalanine:oxygen oxidoreductase (deaminating) | H2O + dioxygen + L-phenylalanine ⇌ NH4(+) + keto-phenylpyruvate + hydrogen peroxide | intracellular | 1.4.3.2 | NIS_0390 or NIS_0815 | -
MNXR14134_i: L-Tyrosine:oxygen oxidoreductase (deaminating) | H(+) + H2O + dioxygen + L-tyrosine zwitterion ⇌ H(+) + NH4(+) + 3-(4-hydroxyphenyl)pyruvate + hydrogen peroxide | intracellular | 1.4.3.2 | NIS_0390 or NIS_0815 | -
MNXR18726_i: L-tyrosine:pyruvate aminotransferase | pyruvate + L-tyrosine zwitterion ⇌ 3-(4-hydroxyphenyl)pyruvate + L-alanine zwitterion | intracellular | 2.6.1.58 | NIS_0390 or NIS_0815 | -
MNXR8072_i: L-phenylalanine:pyruvate aminotransferase | pyruvate + L-phenylalanine ⇌ keto-phenylpyruvate + L-alanine zwitterion | intracellular | 2.6.1.58 | NIS_0390 or NIS_0815 | -
MNXR32168_i: L-Phenylalanine:2-oxoglutarate aminotransferase | 2-oxoglutarate + L-phenylalanine ⇌ keto-phenylpyruvate + L-glutamate | intracellular | 2.6.1.1, 2.6.1.24, 2.6.1.42, 2.6.1.5, 2.6.1.57, 2.6.1.58, 2.6.1.60, 2.6.1.7, 2.6.1.9 | NIS_0390 or NIS_0815 or MetaCyc_GHA5_852_MONOMER or MetaCyc_GHA5_1599_MONOMER | -
MNXR5140_i: L-serine hydro-lyase (adding indole; L-tryptophan-forming) | H2O + L-tryptophan zwitterion ⇌ indole + L-serine | intracellular | 4.2.1.122, 4.2.1.20 | NIS_0706 or NIS_0374 or MetaCyc_GHA5_394_MONOMER or MetaCyc_GHA5_739_MONOMER | -
MNXR1486_i: Phosphoenolpyruvate:D-erythrose-4-phosphate C-(1-carboxyvinyl)transferase (phosphate hydrolysing, 2-carboxy-2-oxoethyl-forming) | H2O + D-erythrose 4-phosphate(2-) + phosphoenolpyruvate ⇌ 7-phospho-2-dehydro-3-deoxy-D-arabino-heptonate + phosphate | intracellular | 2.5.1.54, 4.1.2.15 | NIS_1184 or MetaCyc_GHA5_1223_MONOMER | -
MNXR1594_i: 2-Dehydro-3-deoxy-D-arabino-heptonate 7-phosphate phosphate-lyase (cyclyzing) | (-)-3-dehydroquinate + phosphate ⇌ 7-phospho-2-dehydro-3-deoxy-D-arabino-heptonate | intracellular | 4.2.3.4, 4.6.1.3 | NIS_1083 or MetaCyc_GHA5_1122_MONOMER | -
MNXR55047_i: N-(5-Phospho-D-ribosyl)anthranilate:pyrophosphate phosphoribosyl-transferase | anthranilate + 5-phosphoribosyl diphosphate ⇌ diphosphate(3-) + N-(5-phosphonato-beta-D-ribosyl)anthranilate | intracellular | 2.4.2.18 | NIS_0849 or MetaCyc_GHA5_888_MONOMER | -
MNXR4422_i: N-(5-Phospho-beta-D-ribosyl)anthranilate ketol-isomerase | N-(5-phosphonato-beta-D-ribosyl)anthranilate ⇌ 1-(2-carboxylatophenylamino)-1-deoxy-D-ribulose 5-phosphate(3-) | intracellular | 5.3.1.24 | NIS_0321 or MetaCyc_GHA5_341_MONOMER | -
MNXR55233_i: 3-Dehydroquinate hydro-lyase | H2O + 3-Dehydroshikimate ⇌ (-)-3-dehydroquinate | intracellular | 4.2.1.10 | NIS_0430 or MetaCyc_GHA5_455_MONOMER | -

Genes: NIS_0374, NIS_0706, MetaCyc_GHA5_394_MONOMER, MetaCyc_GHA5_739_MONOMER, NIS_0815, NIS_0390, MetaCyc_GHA5_852_MONOMER, MetaCyc_GHA5_1599_MONOMER, NIS_1184, MetaCyc_GHA5_1223_MONOMER, NIS_0216, MetaCyc_GHA5_228_MONOMER, NIS_0989, MetaCyc_GHA5_1028_MONOMER, NIS_0321, MetaCyc_GHA5_341_MONOMER, NIS_0849, MetaCyc_GHA5_888_MONOMER, NIS_0650, NIS_1180, MetaCyc_GHA5_1219_MONOMER, NIS_0389, MetaCyc_GHA5_409_MONOMER, MetaCyc_GHA5_1021_MONOMER, NIS_0406, MetaCyc_GHA5_431_MONOMER, NIS_0661, MetaCyc_GHA5_694_MONOMER, NIS_0677, MetaCyc_GHA5_710_MONOMER, NIS_1181, MetaCyc_GHA5_1220_MONOMER, NIS_0430, MetaCyc_GHA5_455_MONOMER, NIS_1083, MetaCyc_GHA5_1122_MONOMER